One subsystem of metaCycRxns (SysBioChalmers/RAVEN), a genome-scale metabolic model of an organism or community that the file does not name: 13 reactions.

- Divinyl chlorophyllide a + 2 H+ + 2 Reduced-ferredoxins → Chlorophyllide + 2 Oxidized-ferredoxins. RXN-17491 (EC 1.3.7.13), no gene assigned.
- ATP + Chlorophyllide + H+ + 2 Reduced-ferredoxins + H2O → ADP + 2-deacetyl-2-vinyl bacteriochlorophyllide a + 2 Oxidized-ferredoxins + Phosphate. RXN-8792 (EC 1.3.7.15), no gene assigned.
- 2-deacetyl-2-vinyl bacteriochlorophyllide a + H2O → 2-desacetyl-2-hydroxyethyl bacteriochlorophyllide a,. RXN-8793 (EC 4.2.1.165), no gene assigned.
- 2-desacetyl-2-hydroxyethyl bacteriochlorophyllide a, + NAD → Bacteriochlorophyllide a + NADH + H+. RXN-8787 (EC 1.1.1.396), no gene assigned.
- Bacteriochlorophyllide a + Geranylgeranyl diphosphate + H+ → geranylgeranyl bacteriochlorophyllide a + PPi. RXN-8788 (EC 2.5.1.133), no gene assigned.
- dihydrogeranylgeranyl bacteriochlorophyll a + NADP ⇌ geranylgeranyl bacteriochlorophyllide a + NADPH + H+. RXN-8789, no gene assigned.
- Chlorophyllide + H2O → 2-devinyl-2-hydroxyethylchlorophyllide a. 3-hydroxyethylchlorophyllide-a hydro-lyase (chlorophyllide-a-forming) (EC 4.2.1.165), no gene assigned.
- 2-devinyl-2-hydroxyethylchlorophyllide a + NAD → 3-acetyl-3-devinylchlorophyllide a + NADH + H+. RXN-17424 (EC 1.1.1.396), no gene assigned.
- ATP + 3-acetyl-3-devinylchlorophyllide a + H+ + 2 Reduced-ferredoxins + H2O → ADP + Bacteriochlorophyllide a + 2 Oxidized-ferredoxins + Phosphate. RXN-17425 (EC 1.3.7.15), no gene assigned.
- ATP + 2-devinyl-2-hydroxyethylchlorophyllide a + H+ + 2 Reduced-ferredoxins + H2O → ADP + 2-desacetyl-2-hydroxyethyl bacteriochlorophyllide a, + 2 Oxidized-ferredoxins + Phosphate. RXN-8786 (EC 1.3.7.15), no gene assigned.
- Bacterio-chlorophyll a + NADP ⇌ phyta-2,14-dienyl bacteriochlorophyllide a + NADPH + H+. RXN-8791, no gene assigned.
- phyta-2,14-dienyl bacteriochlorophyllide a + NADP ⇌ dihydrogeranylgeranyl bacteriochlorophyll a + NADPH + H+. RXN-8790, no gene assigned.
- Divinyl chlorophyllide a + NADPH + H+ → Chlorophyllide + NADP. chlorophyllide-a:NADP+ oxidoreductase (EC 1.3.1.75), no gene assigned.

Subsystem: bacteriochlorophyll a biosynthesis